One subsystem of Model Exported from COBRA Toolbox (hongzhonglu/yeast_GEM_multi_omics_analysis), a genome-scale metabolic model of Saccharomyces cerevisiae S288C: 4 reactions and 1 gene.

- 4-hydroxybenzoyl-CoA + H2O → 4-hydroxybenzoate + CoA + H+ in the cytoplasm. 4-hydroxybenzoate formation, no gene assigned.
- geranylgeranyl diphosphate + isopentenyl diphosphate → diphosphate + pentaprenyl diphosphate in the cytoplasm. geranylgeranyltranstransferase, no gene assigned.
- chorismate → 4-hydroxybenzoate + pyruvate in the cytoplasm. chorismate pyruvate lyase, no gene assigned.
- H+ + NADPH + 2 quinone ⇌ NADP(+) + 2 1,4-benzosemiquinone in the cytoplasm. NADPH2:quinone oxidoreductase, encoded by ZTA1. added after new annotation (PR #142)

Subsystem: Ubiquinone and other terpenoid-quinone biosynthesis